One subsystem of C_beijerinckii_791 (DriesClose/Validation-PaRMMoSaHN), a genome-scale metabolic model of an organism or community that the file does not name: 3 reactions and 2 genes.

1. D-mannose-6-phosphate aldose-ketose-isomerase, EC 5.3.1.8
   D-mannose-6-phosphate <=> D-fructose-6-phosphate  (cytosol)
   Genes: HFBJIN_05420

2. D-Mannose 6-phosphate 1,6-phosphomutase, EC 5.4.2.8, 2.7.5.7
   D-mannose-6-phosphate <=> D-Mannose1-phosphate  (cytosol)
   Genes: HFBJIN_05355

3. D-mannose-6-phosphate aldose-ketose-isomerase, EC 5.3.1.8
   D-mannose-6-phosphate <=> 6-O-phosphonato-beta-D-fructofuranose  (cytosol)
   Genes: HFBJIN_05420

Genes: HFBJIN_05420, HFBJIN_05355

Subsystem: beta-1,4-D-mannosyl-N-acetyl-D-glucosamine degradation